The Consensus Genome-Scale Metabolic Model of Yeast (hongzhonglu/digital_cell_course): Arginine and proline metabolism
Organism: Saccharomyces cerevisiae S288C
24 reactions and 14 genes.

- H+ + S-adenosyl-L-methionine → CO2 + S-adenosylmethioninamine in the cytoplasm. adenosylmethionine decarboxylase (EC 4.1.1.50), encoded by SPE2. PMID 3087344.
- putrescine + S-adenosylmethioninamine → 5'-S-methyl-5'-thioadenosine + H+ + spermidine in the cytoplasm. spermidine synthase (EC 2.5.1.16), encoded by SPE3.
- S-adenosylmethioninamine + spermidine → 5'-S-methyl-5'-thioadenosine + H+ + spermine in the cytoplasm. spermine synthase (EC 2.5.1.22), encoded by SPE4.
- H2O + oxygen + spermine → 3-aminopropanal + hydrogen peroxide + spermidine in the cytoplasm. poylamine oxidase (EC 1.5.3.17), encoded by FMS1. PMID 12670477.
- acetyl-CoA + spermidine → CoA + H+ + N(1)-acetylspermidine in the cytoplasm. spermidine acetyltransferase, no gene assigned.
- H2O + N(1)-acetylspermidine + oxygen → 3-aminopropanal + hydrogen peroxide + N-acetylputrescine in the cytoplasm. polyamine oxidase (EC 1.5.3.17), encoded by FMS1. PMID 12670477.
- 4-guanidinobutanamide + H2O → 4-guanidinobutanoic acid + ammonium in the cytoplasm. amidase (EC 6.3.5.7), encoded by AMD2 or HER2.
- 4-aminobutanal + H2O + NAD → gamma-aminobutyrate + 2 H+ + NADH in the mitochondrion. Aminobutyraldehyde dehydrogenase (EC 1.2.1.5), encoded by ALD4.
- 1-pyrroline-3-hydroxy-5-carboxylic acid + 2 H2O + NAD ⇌ erythro-4-hydroxy-L-glutamic acid + H+ + NADH in the mitochondrion. L-1-pyrroline-3-hydroxy-5-carboxylate dehydrogenase (EC 1.2.1.88), encoded by PUT2.
- H2O + L-4-hydroxyglutamic semialdehyde + NAD ⇌ erythro-4-hydroxy-L-glutamic acid + 2 H+ + NADH in the mitochondrion. L-4-hydroxyglutamate semialdehyde dehydrogenase (EC 1.2.1.88), encoded by PUT2.
- 2-oxoglutarate + erythro-4-hydroxy-L-glutamic acid → 4-hydroxy-2-oxoglutarate + L-glutamate in the mitochondrion. L-erythro-4-hydroxyglutamate:2-oxoglutarate aminotransferase (EC 2.6.1.1), encoded by AAT1.
- 2-oxoglutarate + erythro-4-hydroxy-L-glutamic acid → 4-hydroxy-2-oxoglutarate + L-glutamate in the cytoplasm. L-erythro-4-hydroxyglutamate:2-oxoglutarate aminotransferase (EC 2.6.1.1), encoded by AAT2.
- ATP + L-glutamate → ADP + L-gamma-glutamyl phosphate in the cytoplasm. glutamate 5-kinase (EC 2.7.2.11), encoded by PRO1.
- H+ + L-gamma-glutamyl phosphate + NADPH → L-glutamic 5-semialdehyde + NADP(+) + phosphate in the cytoplasm. glutamate-5-semialdehyde dehydrogenase (EC 1.2.1.41), encoded by PRO2.
- L-glutamic 5-semialdehyde ⇌ 1-pyrroline-5-carboxylate + H+ + H2O in the cytoplasm. L-glutamate 5-semialdehyde dehydratase, no gene assigned.
- 1-pyrroline-5-carboxylate + 2 H+ + NADPH → L-proline + NADP(+) in the cytoplasm. pyrroline-5-carboxylate reductase (EC 1.5.1.2), encoded by PRO3.
- 2-oxoglutarate + erythro-4-hydroxy-L-glutamic acid → 4-hydroxy-2-oxoglutarate + L-glutamate in the peroxisome. L-erythro-4-hydroxyglutamate:2-oxoglutarate aminotransferase (EC 2.6.1.1), encoded by AAT2.
- 2-oxoglutarate + ornithine → L-glutamate + L-glutamic 5-semialdehyde in the cytoplasm. ornithine transaminase (EC 2.6.1.13), encoded by CAR2.
- H2O + N(1)-acetylspermine + oxygen → 3-aminopropanal + hydrogen peroxide + N(1)-acetylspermidine in the cytoplasm. poylamine oxidase (EC 1.5.3.17), encoded by FMS1. PMID 12670477.
- 1-pyrroline-3-hydroxy-5-carboxylic acid + H+ + H2O → L-4-hydroxyglutamic semialdehyde in the mitochondrion. L-1-pyrroline-3-hydroxy-5-carboxylate spontaneous conversion to L-4-hydroxyglutamate semialdehyde, no gene assigned.
- N-phosphocreatine → phosphate + creatinine in the cytoplasm. R07420, no gene assigned. added after the Biolog update (PR #149); seed:rxn05129;N-phosphocreatine_P Source
- ADP + H+ + N(omega)-phospho-L-arginine ⇌ ATP + L-arginine in the cytoplasm. ATP:L-arginine Nomega-phosphotransferase (EC 2.7.3.3), no gene assigned. added after the Biolog update (PR #149); rhea:22940;N(omega)-phospho-L-arginine_P Source
- 1-pyrroline-3-hydroxy-5-carboxylic acid + 2 H+ + NADPH → NADP(+) + trans-4-hydroxy-L-proline in the cytoplasm. L-hydroxyproline reductase (NADP) (EC 1.5.1.2), encoded by PRO3.
- NAD + trans-4-hydroxy-L-proline ⇌ 1-pyrroline-3-hydroxy-5-carboxylic acid + 2 H+ + NADH in the cytoplasm. trans-4-hydroxy-L-proline dehydrogenase (EC 1.5.1.2), encoded by PRO3. New rxns from databases curation (PR #304)